# Bacterial secretion system - Listeria monocytogenes 6179 (serotype 1/2a)
KEGG pathway lmoq03070
Organism: Listeria monocytogenes 6179 (serotype 1/2a) (Prokaryotes > Bacteria > Bacilli > Listeria)
Genes are placed on KEGG's reference pathway by orthology. The organism may not use every step.
Class: Environmental Information Processing > Membrane transport

[Genes]
* secDF (LM6179_02273): protein translocase subunit SecDF [K12257]
* secE (LM6179_00541): preprotein translocase subunit SecE [K03073]
* secG (LM6179_01821): preprotein translocase subunit SecG [K03075]
* secY (LM6179_00023): preprotein translocase subunit SecY [K03076]
* yajC (LM6179_02275): preprotein translocase subunit YajC [K03210]
* yidC (LM6179_00274): membrane protein insertase YidC [K03217]
* yidC (LM6179_02123): membrane protein insertase YidC [K03217]
* secA2 (LM6179_00888): accessory Sec system translocase SecA2 [K03070; EC 7.4.2.8]
* secA (LM6179_01694): preprotein translocase subunit SecA [K03070; EC 7.4.2.8]
* ftsY (LM6179_02573): signal recognition particle-docking protein FtsY [K03110]
* ffh (LM6179_02571): signal recognition particle protein [K03106; EC 3.6.5.4]
* tatA (LM6179_00663): Sec-independent protein translocase subunit TatA [K03116]
* tatC (LM6179_00662): twin-arginine translocase subunit TatC [K03118]
* LM6179_003765: type IV secretory system conjugative DNA transfer family protein
